Nitrogen metabolism in Escherichia fergusonii ECD227
Subsystem of AGORA2 Escherichia fergusonii ECD227, a genome-scale metabolic model of Escherichia fergusonii ECD227, version 2.01. It holds 3 reactions and 2 genes.

1. nitric oxide dioxygenase, EC 1.14.12.17
   NADH + 2 Nitric oxide + 2 O2 -> H+ + NAD+ + 2 Nitrate  (cytosol)
   Genes: 981367.3.591_87.peg

2. nitric oxide dioxygenase, EC 1.14.12.17
   NADPH + 2 Nitric oxide + 2 O2 -> H+ + NADP+ + 2 Nitrate  (cytosol)
   Genes: 981367.3.591_87.peg

3. Ureidoglycolate hydrolase, EC 3.5.3.19
   H2O + 2 H+ + (-)-Ureidoglycolate -> CO2 + glyoxylate + 2 Ammonium  (cytosol)
   Genes: ECD227_RS18240